Arachidonic acid metabolism in Streptococcus pneumoniae serotype 1 (strain INV104)
Subsystem of Path2Models BMID000000142242, a genome-scale metabolic model of Streptococcus pneumoniae serotype 1 (strain INV104). It holds 2 reactions and 1 gene.
The model assigns no subsystems; reactions are grouped by the KEGG pathway of their KEGG reaction, so a group may be only a fragment of its pathway. Arrows are two-way because the pipeline did not curate directions.

1. Glutathione: 15-HPETE oxidoreductase (MNXR17089_i), EC 1.11.1.9
   15(S)-HPETE(1-) + 2 glutathione <=> glutathione disulfide(2-) + H2O + 15(S)-HETE(1-)  (intracellular)
   Genes: INV104_02600
   KEGG R07035

2. Glutathione: 5-HPETE oxidoreductase (MNXR60350_i), EC 1.11.1.9
   2 glutathione + 5(S)-HPTE <=> glutathione disulfide(2-) + H2O + 5-hydroxy-6E,8Z,11Z,14Z-icosatetraenoate  (intracellular)
   Genes: INV104_02600
   KEGG R07034